A KEGG organism pathway
Organism: Reinekea forsetii (Prokaryotes > Bacteria > other Gammaproteobacteria > Reinekea) (part 5 of 8)
The steps and any description are KEGG's general ones. This genome's genes are matched to them by orthology.

## Reaction sequence 71 (genes listed for only part of it)
(3) S-Adenosyl-L-homocysteine <=> L-Homocysteine. S-Adenosyl-L-homocysteine + H2O <=> Adenosine + L-Homocysteine (R00192, EC 3.13.2.1). Catalysed by adenosylhomocysteinase: REIFOR_00060.
(4) L-Serine + L-Homocysteine <=> L-Cystathionine. Reaction R01290. No gene is listed for this step.

## Reaction sequence 72 (genes listed for only part of it)
(1) Chorismate <=> Prephenate (R01715, EC 5.4.99.5). Catalysed by chorismate mutase / prephenate dehydratase: pheA (REIFOR_01159).
(2) Prephenate <=> L-Arogenate. Reaction R01731. No gene is listed for this step.
(3) L-Arogenate <=> L-Tyrosine. L-Arogenate + NAD+ <=> L-Tyrosine + CO2 + NADH + H+ (R00732, EC 1.3.1.43). Catalysed by cyclohexadieny/prephenate dehydrogenase: REIFOR_01160.

## Reaction sequence 73 (genes listed for only part of it)
(1) UDP-N-acetyl-alpha-D-glucosamine <=> UDP-N-acetyl-2-amino-2-deoxy-D-glucuronate. UDP-N-acetyl-alpha-D-glucosamine + 2 NAD+ + H2O <=> UDP-N-acetyl-2-amino-2-deoxy-D-glucuronate + 2 NADH + 2 H+ (R00421, EC 1.1.1.136). Catalysed by UDP-N-acetyl-D-glucosamine/UDP-N-acetyl-D-galactosamine dehydrogenase: REIFOR_00241.
(2) UDP-N-acetyl-2-amino-2-deoxy-D-glucuronate <=> UDP-N-acetyl-D-galactosaminuronic acid. Reaction R08706. No gene is listed for this step.
(3) From the substrate of step 1: UDP-N-acetyl-alpha-D-glucosamine <=> UDP-N-acetyl-D-galactosamine. Reaction R00418. No gene is listed for this step.
(4) UDP-N-acetyl-D-galactosamine <=> UDP-N-acetyl-D-galactosaminuronic acid. UDP-N-acetyl-D-galactosamine + 2 NAD+ + H2O <=> UDP-N-acetyl-D-galactosaminuronic acid + 2 NADH + 2 H+ (R06894, EC 1.1.1.-). Catalysed by UDP-N-acetyl-D-glucosamine/UDP-N-acetyl-D-galactosamine dehydrogenase: REIFOR_00241.

## Reaction sequence 74 (genes listed for only part of it)
(1) S,S-Dimethyl-beta-propiothetin <=> 3-(Methylthio)propanoate. Reaction R10333. No gene is listed for this step.
(2) 3-(Methylthio)propanoate <=> 3-(Methylthio)propanoyl-CoA. ATP + 3-(Methylthio)propanoate + CoA <=> AMP + Diphosphate + 3-(Methylthio)propanoyl-CoA (R10820, EC 6.2.1.44). Catalysed by 3-(methylthio)propionyl---CoA ligase: REIFOR_01504.
(3) 3-(Methylthio)propanoyl-CoA <=> 3-(Methylthio)acryloyl-CoA. 3-(Methylthio)propanoyl-CoA + Acceptor <=> 3-(Methylthio)acryloyl-CoA + Reduced acceptor (R11130, EC 1.3.99.41). Catalysed by 3-(methylsulfanyl)propanoyl-CoA dehydrogenase: REIFOR_00879.
(4) 3-(Methylthio)acryloyl-CoA <=> Methanethiol + Acetaldehyde. Reaction R10936. No gene is listed for this step.

## Further reactions
- 3-Hydroxypropionyl-CoA <=> Propenoyl-CoA. 3-Hydroxypropionyl-CoA <=> Propenoyl-CoA + H2O (R03045, EC 4.2.1.17). Catalysed by 3-hydroxyacyl-CoA dehydrogenase / enoyl-CoA hydratase / 3-hydroxybutyryl-CoA epimerase / enoyl-CoA isomerase: REIFOR_01555.
- Propenoyl-CoA <=> Propanoyl-CoA. Propanoyl-CoA + NADP+ <=> Propenoyl-CoA + NADPH + H+ (R00919, EC 1.3.1.-). Catalysed by acrylyl-CoA reductase (NADPH): REIFOR_02447.
- 2-Hydroxy-2,4-pentadienoate <=> 4-Hydroxy-2-oxopentanoate. 2-Hydroxy-2,4-pentadienoate + H2O <=> 4-Hydroxy-2-oxopentanoate (R02601, EC 4.2.1.80). Catalysed by 2-keto-4-pentenoate hydratase: REIFOR_02913.
- Acetaldehyde <=> Acetyl-CoA. Acetaldehyde + CoA + NAD+ <=> Acetyl-CoA + NADH + H+ (R00228, EC 1.2.1.10). Catalysed by acetaldehyde dehydrogenase / alcohol dehydrogenase: REIFOR_03045.
- 3-Oxo-OPC8-CoA <=> OPC6-CoA. OPC6-CoA + Acetyl-CoA <=> CoA + 3-Oxo-OPC8-CoA (R07891, EC 2.3.1.16). Catalysed by acetyl-CoA acyltransferase: REIFOR_01556.
- 3-Oxo-OPC6-CoA <=> OPC4-CoA. OPC4-CoA + Acetyl-CoA <=> CoA + 3-Oxo-OPC6-CoA (R07895, EC 2.3.1.16). Catalysed by acetyl-CoA acyltransferase: REIFOR_01556.
- 3-Oxo-OPC4-CoA <=> (+)-7-Isojasmonic acid CoA. (+)-7-Isojasmonic acid CoA + Acetyl-CoA <=> CoA + 3-Oxo-OPC4-CoA (R07899, EC 2.3.1.16). Catalysed by acetyl-CoA acyltransferase: REIFOR_01556.
- 2-Oxoglutarate <=> L-Glutamate. L-Glutamate + NADP+ + H2O <=> 2-Oxoglutarate + Ammonia + NADPH + H+ (R00248, EC 1.4.1.13). Catalysed by glutamate synthase (NADPH) large chain: REIFOR_00306, REIFOR_00497; glutamate synthase (NADPH) small chain: REIFOR_00307, REIFOR_00498.
- D-Erythrose 4-phosphate + Glycerone phosphate <=> Sedoheptulose 1,7-bisphosphate. Sedoheptulose 1,7-bisphosphate <=> Glycerone phosphate + D-Erythrose 4-phosphate (R01829, EC 4.1.2.13). Catalysed by fructose-bisphosphate aldolase, class II: REIFOR_03212, REIFOR_03262.
- 5'-Methylthioadenosine <=> S-Methyl-5-thio-D-ribose 1-phosphate. 5'-Methylthioadenosine + Orthophosphate <=> Adenine + S-Methyl-5-thio-D-ribose 1-phosphate (R01402, EC 2.4.2.28). Catalysed by purine-nucleoside/S-methyl-5'-thioadenosine phosphorylase / adenosine deaminase: REIFOR_00427.
- Acetoacetyl-CoA + Acetyl-CoA <=> (S)-3-Hydroxy-3-methylglutaryl-CoA. (S)-3-Hydroxy-3-methylglutaryl-CoA + CoA <=> Acetyl-CoA + H2O + Acetoacetyl-CoA (R01978, EC 2.3.3.10). Catalysed by hydroxymethylglutaryl-CoA synthase: REIFOR_01138.
- trans-Anhydromevalonate 5-phosphate <=> Isopentenyl phosphate. trans-Anhydromevalonate 5-phosphate <=> Isopentenyl phosphate + CO2 (R12895, EC 4.1.1.126). Catalysed by flavin prenyltransferase: REIFOR_00442.
- 5-Oxopentanoate <=> Glutarate. 5-Oxopentanoate + NAD+ + H2O <=> Glutarate + NADH + H+ (R02401, EC 1.2.1.20). Catalysed by succinate-semialdehyde dehydrogenase / glutarate-semialdehyde dehydrogenase: REIFOR_00625, REIFOR_01882.
- Glutarate <=> Glutaryl-CoA. Glutarate + Succinyl-CoA <=> Glutaryl-CoA + Succinate (R13035, EC 2.8.3.-). Catalysed by glutaryl-CoA transferase: REIFOR_02513.
- Glutaryl-CoA <=> Crotonoyl-CoA. Glutaryl-CoA + Electron-transferring flavoprotein <=> Crotonoyl-CoA + Reduced electron-transferring flavoprotein + CO2 (R02488, EC 1.3.8.6). Catalysed by glutaryl-CoA dehydrogenase: REIFOR_02512.
- L-Lysine <=> D-Lysine (R00460, EC 5.1.1.10). Catalysed by amino-acid racemase: REIFOR_01799.
- (R)-2-Hydroxyglutarate <=> 2-Oxoglutarate (R13036, EC 1.1.-.-). Catalysed by (R)-2-hydroxyglutarate dehydrogenase: REIFOR_01254.
- Hydroxypyruvate <=> D-Glycerate. D-Glycerate + NAD+ <=> Hydroxypyruvate + NADH + H+ (R01388, EC 1.1.1.29, 1.1.1.81). Catalysed by glycerate dehydrogenase: REIFOR_01355; glyoxylate/hydroxypyruvate reductase: REIFOR_02446.
- 2-Phosphoglycolate <=> Glycolate. 2-Phosphoglycolate + H2O <=> Glycolate + Orthophosphate (R01334, EC 3.1.3.18). Catalysed by phosphoglycolate phosphatase: REIFOR_00424, REIFOR_00689, REIFOR_02750.
- Hydroxypyruvate <=> D-Glycerate. D-Glycerate + NADP+ <=> Hydroxypyruvate + NADPH + H+ (R01392, EC 1.1.1.79, 1.1.1.81). Catalysed by glyoxylate/hydroxypyruvate reductase: REIFOR_02446.
- D-Glycerate <=> 3-Phospho-D-glycerate. ATP + D-Glycerate <=> ADP + 3-Phospho-D-glycerate (R01514, EC 2.7.1.31). Catalysed by D-glycerate 3-kinase: REIFOR_01146.
- Uridine <=> alpha-D-Ribose 1-phosphate. Uridine + Orthophosphate <=> Uracil + alpha-D-Ribose 1-phosphate (R01876, EC 2.4.2.2). Catalysed by purine/pyrimidine-nucleoside phosphorylase: REIFOR_00298.
- Thiamin monophosphate <=> Thiamin diphosphate. ATP + Thiamin monophosphate <=> ADP + Thiamin diphosphate (R00617, EC 2.7.4.16). Catalysed by thiamine-monophosphate kinase: REIFOR_00576.
- Cob(II)yrinate a,c diamide <=> Adenosyl cobyrinate a,c diamide. 2 ATP + 2 Cob(II)yrinate a,c diamide + [Reduced NADPH---hemoprotein reductase] <=> 2 Triphosphate + 2 Adenosyl cobyrinate a,c diamide + [Oxidized NADPH---hemoprotein reductase] (R12184, EC 2.5.1.17). Catalysed by cob(I)alamin adenosyltransferase: REIFOR_01939.
- Dimethylbenzimidazole <=> N1-(5-Phospho-alpha-D-ribosyl)-5,6-dimethylbenzimidazole. Nicotinate D-ribonucleotide + Dimethylbenzimidazole <=> Nicotinate + N1-(5-Phospho-alpha-D-ribosyl)-5,6-dimethylbenzimidazole + H+ (R04148, EC 2.4.2.21). Catalysed by nicotinate-nucleotide--dimethylbenzimidazole phosphoribosyltransferase: REIFOR_00386.
- 5-Carboxy-2-pentenoyl-CoA <=> (3S)-3-Hydroxyadipyl-CoA. 5-Carboxy-2-pentenoyl-CoA + H2O <=> (3S)-3-Hydroxyadipyl-CoA (R06942, EC 4.2.1.17). Catalysed by 3-hydroxyacyl-CoA dehydrogenase / enoyl-CoA hydratase / 3-hydroxybutyryl-CoA epimerase / enoyl-CoA isomerase: REIFOR_01555.
- (3S)-3-Hydroxyadipyl-CoA <=> 3-Oxoadipyl-CoA. (3S)-3-Hydroxyadipyl-CoA + NAD+ <=> 3-Oxoadipyl-CoA + NADH + H+ (R06941, EC 1.1.1.157, 1.1.1.35). Catalysed by 3-hydroxybutyryl-CoA dehydrogenase: REIFOR_03105; 3-hydroxyacyl-CoA dehydrogenase / enoyl-CoA hydratase / 3-hydroxybutyryl-CoA epimerase / enoyl-CoA isomerase: REIFOR_01555.
- 3-Oxoadipyl-CoA <=> Succinyl-CoA. Succinyl-CoA + Acetyl-CoA <=> CoA + 3-Oxoadipyl-CoA (R00829, EC 2.3.1.16). Catalysed by acetyl-CoA acyltransferase: REIFOR_01556.
- Coproporphyrin III <=> Fe-coproporphyrin III. Fe-coproporphyrin III + 2 H+ <=> Coproporphyrin III + Fe2+ (R11329, EC 4.99.1.9). Catalysed by protoporphyrin/coproporphyrin ferrochelatase: REIFOR_03199.
- 3-Hydroxy-L-kynurenine <=> 3-Hydroxyanthranilate. 3-Hydroxy-L-kynurenine + H2O <=> 3-Hydroxyanthranilate + L-Alanine (R02668, EC 3.7.1.3). Catalysed by kynureninase: REIFOR_01321.
- Glycine <=> Iminoglycine. Glycine + Oxygen <=> Iminoglycine + Hydrogen peroxide (R07463, EC 1.4.3.19). Catalysed by glycine oxidase: thiO (REIFOR_00293).
- L-Leucine <=> 4-Methyl-2-oxopentanoate. L-Leucine + 2-Oxoglutarate <=> 4-Methyl-2-oxopentanoate + L-Glutamate (R01090, EC 2.6.1.42). Catalysed by branched-chain amino acid aminotransferase: REIFOR_00470.
- D-Mannose 6-phosphate <=> D-Mannose 1-phosphate (R01818, EC 5.4.2.8). Catalysed by phosphomannomutase: REIFOR_01492.
- L-Galactose <=> L-Galactono-1,4-lactone. L-Galactose + NAD+ <=> L-Galactono-1,4-lactone + NADH + H+ (R07675, EC 1.1.1.122). Catalysed by D-threo-aldose 1-dehydrogenase: REIFOR_00745.
- Pyruvate <=> L-Alanine. L-Alanine + 2-Oxoglutarate <=> Pyruvate + L-Glutamate (R00258, EC 2.6.1.2). Catalysed by alanine-synthesizing transaminase: alaT (REIFOR_01059).
- Anthraniloyl-CoA <=> 2-Methylquinolin-4-ol. Anthraniloyl-CoA + 2 Malonyl-CoA <=> 2-Methylquinolin-4-ol + 3 CO2 + 3 CoA (R12049, EC 2.3.1.-). Catalysed by acyl carrier protein: REIFOR_01640.
- Indoleglycerol phosphate <=> Indole. Indoleglycerol phosphate <=> Indole + D-Glyceraldehyde 3-phosphate (R02340, EC 4.2.1.20). Catalysed by tryptophan synthase alpha chain: REIFOR_00131, REIFOR_01911; tryptophan synthase beta chain: REIFOR_00130, REIFOR_01912.
- Acetyl phosphate <=> Acetyl-CoA. Acetyl-CoA + Orthophosphate <=> CoA + Acetyl phosphate (R00230, EC 2.3.1.8). Catalysed by phosphate acetyltransferase: REIFOR_01379.
- Acetate <=> Acetyl-CoA. ATP + Acetate + CoA <=> AMP + Diphosphate + Acetyl-CoA (R00235, EC 6.2.1.1). Catalysed by acetyl-CoA synthetase: REIFOR_03205.
- 5,10-Methylenetetrahydrofolate <=> 5-Methyltetrahydrofolate. 5-Methyltetrahydrofolate + NAD+ <=> 5,10-Methylenetetrahydrofolate + NADH + H+ (R07168, EC 1.5.1.54). Catalysed by methylenetetrahydrofolate reductase (NADH): metF (REIFOR_00059).
- Thiamin monophosphate <=> Thiamine. Thiamin monophosphate + H2O <=> Thiamine + Orthophosphate (R02135, EC 3.1.3.100). Catalysed by ribosome biogenesis GTPase / thiamine phosphate phosphatase: rsgA (REIFOR_02620).
- L-Tryptophan <=> Tryptamine. L-Tryptophan <=> Tryptamine + CO2 (R00685, EC 4.1.1.105, 4.1.1.28). Catalysed by aromatic-L-amino-acid/L-tryptophan decarboxylase: REIFOR_02504.
- UDP-N-acetyl-alpha-D-glucosamine <=> UDP-2-acetamido-2,6-dideoxy-beta-L-arabino-hexos-4-ulose. UDP-N-acetyl-alpha-D-glucosamine <=> UDP-2-acetamido-2,6-dideoxy-beta-L-arabino-hexos-4-ulose + H2O (R09697, EC 4.2.1.115). Catalysed by UDP-N-acetylglucosamine 4,6-dehydratase: REIFOR_01449.
- UDP-N-acetyl-alpha-D-glucosamine <=> UDP-2-acetamido-4-dehydro-2,6-dideoxyglucose. UDP-N-acetyl-alpha-D-glucosamine <=> UDP-2-acetamido-4-dehydro-2,6-dideoxyglucose + H2O (R10266, EC 4.2.1.135). Catalysed by UDP-N-acetylglucosamine 4,6-dehydratase: REIFOR_01495.
- 2-trans,6-trans-Farnesal <=> Farnesoic acid. 2-trans,6-trans-Farnesal + NAD+ + H2O <=> Farnesoic acid + NADH + H+ (R08146, EC 1.2.1.3). Catalysed by aldehyde dehydrogenase (NAD+): REIFOR_01351.
- Maleamate <=> Maleic acid. Maleic acid + Ammonia <=> Maleamate + H2O (R03540, EC 3.5.1.107). Catalysed by maleamate amidohydrolase: entB (REIFOR_02517).
- Starch <=> Maltodextrin. Starch + n H2O <=> (n+1) Maltodextrin (R11261, EC 3.2.1.68). Catalysed by isoamylase: glgX (REIFOR_03118).
- L-Threonine <=> 2-Oxobutanoate. L-Threonine <=> 2-Oxobutanoate + Ammonia (R00996, EC 4.3.1.19). Catalysed by threonine dehydratase: REIFOR_03187.
- N-Acetyl-D-mannosamine <=> N-Acetyl-D-mannosamine 6-phosphate. ATP + N-Acetyl-D-mannosamine <=> ADP + N-Acetyl-D-mannosamine 6-phosphate (R02705, EC 2.7.1.60). Catalysed by N-acylmannosamine kinase: nanK (REIFOR_02428).
- L-Tyrosine <=> Tyramine. L-Tyrosine <=> Tyramine + CO2 (R00736, EC 4.1.1.28). Catalysed by aromatic-L-amino-acid/L-tryptophan decarboxylase: REIFOR_02504.
- Ammonia <=> L-Glutamine. ATP + L-Glutamate + Ammonia <=> ADP + Orthophosphate + L-Glutamine (R00253, EC 6.3.1.2). Catalysed by glutamine synthetase: REIFOR_00605, REIFOR_00607, REIFOR_00885, glnN (REIFOR_02309).
- UDP-2,4-bis(acetamido)-2,4,6-trideoxy-beta-L-altropyranose <=> 2,4-Bis(acetamido)-2,4,6-trideoxy-beta-L-altropyranose. UDP-2,4-bis(acetamido)-2,4,6-trideoxy-beta-L-altropyranose + H2O <=> 2,4-Bis(acetamido)-2,4,6-trideoxy-beta-L-altropyranose + UDP (R09834, EC 3.6.1.57). Catalysed by UDP-2,4-diacetamido-2,4,6-trideoxy-beta-L-altropyranose hydrolase: REIFOR_01453.
- Sedoheptulose 7-phosphate <=> D-glycero-beta-D-manno-Heptose 7-phosphate (R05645, EC 5.3.1.28). Catalysed by D-sedoheptulose 7-phosphate isomerase: REIFOR_02685.
- L-Tyrosine <=> 3-(4-Hydroxyphenyl)pyruvate. L-Tyrosine + 2-Oxoglutarate <=> 3-(4-Hydroxyphenyl)pyruvate + L-Glutamate (R00734, EC 2.6.1.1, 2.6.1.9). Catalysed by aspartate aminotransferase: REIFOR_02183, REIFOR_02585; histidinol-phosphate aminotransferase: REIFOR_02379.
- 3-Oxopropanoate <=> Acetyl-CoA. 3-Oxopropanoate + CoA + NAD+ <=> Acetyl-CoA + CO2 + NADH + H+ (R00705, EC 1.2.1.18, 1.2.1.27). Catalysed by malonate-semialdehyde dehydrogenase (acetylating) / methylmalonate-semialdehyde dehydrogenase: REIFOR_03280.
- 3-Oxopropanoate <=> Acetyl-CoA. 3-Oxopropanoate + CoA + NADP+ <=> Acetyl-CoA + CO2 + NADPH + H+ (R00706, EC 1.2.1.18). Catalysed by malonate-semialdehyde dehydrogenase (acetylating) / methylmalonate-semialdehyde dehydrogenase: REIFOR_03280.
- 2-Hydroxy-5-carboxymethylmuconate semialdehyde <=> 5-Carboxymethyl-2-hydroxymuconate. 2-Hydroxy-5-carboxymethylmuconate semialdehyde + NAD+ + H2O <=> 5-Carboxymethyl-2-hydroxymuconate + NADH + H+ (R04418, EC 1.1.1.312). Catalysed by 2-hydroxy-4-carboxymuconate semialdehyde hemiacetal dehydrogenase: REIFOR_00532.
- L-Ribulose 5-phosphate <=> D-Xylulose 5-phosphate (R05850, EC 5.1.3.4). Catalysed by L-ribulose-5-phosphate 4-epimerase: REIFOR_00792.
- L-Serine <=> Pyruvate. L-Serine <=> Pyruvate + Ammonia (R00220, EC 4.3.1.17, 4.3.1.19). Catalysed by L-serine dehydratase: REIFOR_02994; threonine dehydratase: REIFOR_03187.
- 3-Aminopropanal <=> beta-Alanine. 3-Aminopropanal + NAD+ + H2O <=> beta-Alanine + NADH + H+ (R00904, EC 1.2.1.3). Catalysed by aldehyde dehydrogenase (NAD+): REIFOR_01351.
- 8-Amino-7-(carboxyamino)nonanoate <=> Dethiobiotin. 8-Amino-7-(carboxyamino)nonanoate + ATP <=> Dethiobiotin + ADP + Orthophosphate (R12934, EC 6.3.3.3). Catalysed by dethiobiotin synthetase: REIFOR_03024.
- CDP-4-dehydro-6-deoxy-D-glucose <=> CDP-4-dehydro-3,6-dideoxy-D-glucose. CDP-4-dehydro-3,6-dideoxy-D-glucose + NAD+ + H2O <=> CDP-4-dehydro-6-deoxy-D-glucose + NADH + H+ (R03391, EC 1.17.1.1). Catalysed by CDP-4-dehydro-6-deoxyglucose reductase, E3: REIFOR_02853.
- CDP-4-dehydro-6-deoxy-D-glucose <=> CDP-4-dehydro-3,6-dideoxy-D-glucose. CDP-4-dehydro-3,6-dideoxy-D-glucose + NADP+ + H2O <=> CDP-4-dehydro-6-deoxy-D-glucose + NADPH + H+ (R03392, EC 1.17.1.1). Catalysed by CDP-4-dehydro-6-deoxyglucose reductase, E3: REIFOR_02853.
- L-Histidine <=> Hercynine. L-Histidine + 3 S-Adenosyl-L-methionine + H+ <=> Hercynine + 3 S-Adenosyl-L-homocysteine (R01169, EC 2.1.1.44). Catalysed by L-histidine Nalpha-methyltransferase: REIFOR_00628.
- 1D-myo-Inositol 3-phosphate <=> myo-Inositol. 1D-myo-Inositol 3-phosphate + H2O <=> myo-Inositol + Orthophosphate (R01187, EC 3.1.3.25). Catalysed by myo-inositol-1(or 4)-monophosphatase: suhB (REIFOR_02067).
- N4-Acetylaminobutanal <=> 4-Acetamidobutanoate. N4-Acetylaminobutanal + NAD+ + H2O <=> 4-Acetamidobutanoate + NADH + H+ (R05050, EC 1.2.1.3). Catalysed by aldehyde dehydrogenase (NAD+): REIFOR_01351.
- gamma-L-Glutamylputrescine <=> gamma-Glutamyl-gamma-aminobutyraldehyde. gamma-L-Glutamylputrescine + H2O + Oxygen <=> gamma-Glutamyl-gamma-aminobutyraldehyde + Ammonia + Hydrogen peroxide (R07415, EC 1.4.3.-). Catalysed by gamma-glutamylputrescine oxidase: REIFOR_00602, REIFOR_00611.
- 5-Hydroxy-L-tryptophan <=> Serotonin. 5-Hydroxy-L-tryptophan <=> Serotonin + CO2 (R02701, EC 4.1.1.28). Catalysed by aromatic-L-amino-acid/L-tryptophan decarboxylase: REIFOR_02504.
- 3,4-Dihydroxy-L-phenylalanine <=> Dopamine. 3,4-Dihydroxy-L-phenylalanine <=> Dopamine + CO2 (R02080, EC 4.1.1.28). Catalysed by aromatic-L-amino-acid/L-tryptophan decarboxylase: REIFOR_02504.
- (S)-Malate <=> Pyruvate + CO2. (S)-Malate + NADP+ <=> Pyruvate + CO2 + NADPH + H+ (R00216, EC 1.1.1.40). Catalysed by malate dehydrogenase (oxaloacetate-decarboxylating)(NADP+): REIFOR_02844.
- sn-Glycerol 3-phosphate <=> 1-Acyl-sn-glycerol 3-phosphate. sn-Glycerol 3-phosphate + Acyl-CoA <=> 1-Acyl-sn-glycerol 3-phosphate + CoA (R00851, EC 2.3.1.15). Catalysed by glycerol-3-phosphate O-acyltransferase: REIFOR_01218.
- 1-Acyl-sn-glycerol 3-phosphate <=> Phosphatidate. Phosphatidate + CoA <=> 1-Acyl-sn-glycerol 3-phosphate + Acyl-CoA (R02241, EC 2.3.1.51). Catalysed by 1-acyl-sn-glycerol-3-phosphate acyltransferase: REIFOR_03226.
- 2,5-Dioxopentanoate <=> 2-Oxoglutarate. 2,5-Dioxopentanoate + NADP+ + H2O <=> 2-Oxoglutarate + NADPH + H+ (R00264, EC 1.2.1.26, 1.2.1.3). Catalysed by aldehyde dehydrogenase (NAD+): REIFOR_01351; 2,5-dioxopentanoate dehydrogenase: REIFOR_00743.
- (S)-1-Pyrroline-5-carboxylate <=> L-Proline. L-Proline + NAD+ <=> (S)-1-Pyrroline-5-carboxylate + NADH + H+ (R01248, EC 1.5.1.2). Catalysed by pyrroline-5-carboxylate reductase: REIFOR_00324.
- Sedoheptulose 7-phosphate <=> D-glycero-alpha-D-manno-Heptose 7-phosphate (R09769, EC 5.3.1.28). Catalysed by D-sedoheptulose 7-phosphate isomerase: REIFOR_02685.
- Prephenate <=> Phenylpyruvate. Prephenate <=> Phenylpyruvate + H2O + CO2 (R01373, EC 4.2.1.51). Catalysed by chorismate mutase / prephenate dehydratase: pheA.
- Phenylpyruvate <=> L-Phenylalanine. L-Phenylalanine + 2-Oxoglutarate <=> Phenylpyruvate + L-Glutamate (R00694, EC 2.6.1.1, 2.6.1.9). Catalysed by aspartate aminotransferase: REIFOR_02183, REIFOR_02585; histidinol-phosphate aminotransferase: REIFOR_02379.
- Prephenate <=> 3-(4-Hydroxyphenyl)pyruvate. Prephenate + NAD+ <=> 3-(4-Hydroxyphenyl)pyruvate + CO2 + NADH + H+ (R01728, EC 1.3.1.12). Catalysed by cyclohexadieny/prephenate dehydrogenase: REIFOR_01160.
- Succinate semialdehyde <=> Succinate. Succinate semialdehyde + NAD+ + H2O <=> Succinate + NADH + H+ (R00713, EC 1.2.1.16). Catalysed by succinate-semialdehyde dehydrogenase / glutarate-semialdehyde dehydrogenase: REIFOR_00625, REIFOR_01882.
- Succinate semialdehyde <=> Succinate. Succinate semialdehyde + NADP+ + H2O <=> Succinate + NADPH + H+ (R00714, EC 1.2.1.16, 1.2.1.79). Catalysed by succinate-semialdehyde dehydrogenase / glutarate-semialdehyde dehydrogenase: REIFOR_00625, REIFOR_01882.
- L-Ornithine <=> D-Ornithine (R00672, EC 5.1.1.10). Catalysed by amino-acid racemase: REIFOR_01799.
- L-Arogenate <=> L-Phenylalanine. L-Arogenate <=> L-Phenylalanine + H2O + CO2 (R00691, EC 4.2.1.51). Catalysed by chorismate mutase / prephenate dehydratase: pheA.
- 6-Dehydro-D-glucose <=> D-Glucose. D-Glucose + NADP+ <=> 6-Dehydro-D-glucose + NADPH + H+ (R12997, EC 1.1.1.432). Catalysed by 6-dehydroglucose reductase: REIFOR_03177.
- Nitrite <=> Ammonia. Ammonia + 3 NADP+ + 2 H2O <=> Nitrite + 3 NADPH + 3 H+ (R00789, EC 1.7.1.4). Catalysed by nitrite reductase [NAD(P)H] large subunit: REIFOR_02237.
- Starch <=> D-Glucose 1-phosphate. Starch + Orthophosphate <=> Amylose + D-Glucose 1-phosphate (R02111, EC 2.4.1.1). Catalysed by glycogen phosphorylase: REIFOR_00922; 4-alpha-glucanotransferase: REIFOR_02275; pullulanase: REIFOR_02823, REIFOR_03063.
- Hexadecanoic acid <=> Palmitoyl-CoA. ATP + Hexadecanoic acid + CoA <=> AMP + Palmitoyl-CoA + Diphosphate (R01280, EC 6.2.1.3). Catalysed by long-chain-fatty-acid---CoA ligase: REIFOR_02079, REIFOR_02170.
- D-Ribose 5-phosphate <=> 5-Phospho-alpha-D-ribose 1-diphosphate. ATP + D-Ribose 5-phosphate <=> AMP + 5-Phospho-alpha-D-ribose 1-diphosphate (R01049, EC 2.7.6.1). Catalysed by ribose-phosphate pyrophosphokinase: REIFOR_01371, REIFOR_02729.
- Thiosulfate <=> Sulfate. Thiosulfate + 5 H2O + 8 Ferricytochrome c <=> 2 Sulfate + 8 Ferrocytochrome c + 10 H+ (R10151). Catalysed by L-cysteine S-thiosulfotransferase: soxA (REIFOR_02321); L-cysteine S-thiosulfotransferase: soxX (REIFOR_02318); S-sulfosulfanyl-L-cysteine sulfohydrolase: soxB (REIFOR_02323); sulfane dehydrogenase subunit SoxC: soxC (REIFOR_02316); sulfur-oxidizing protein SoxY: soxY (REIFOR_02319); sulfur-oxidizing protein SoxZ: soxZ (REIFOR_02320); S-disulfanyl-L-cysteine oxidoreductase SoxD: soxD (REIFOR_02317).
- 2-Oxoadipate <=> Glutaryl-CoA. 2-Oxoadipate + CoA + NAD+ <=> Glutaryl-CoA + CO2 + NADH + H+ (R01933, EC 1.2.1.-). Catalysed by dihydrolipoyl dehydrogenase: REIFOR_01566, REIFOR_01880; 2-oxoglutarate dehydrogenase E2 component (dihydrolipoamide succinyltransferase): REIFOR_01565.
- Malonyl-[acyl-carrier protein] + Hexadecanoyl-[acp] <=> 3-Oxostearoyl-[acp]. Hexadecanoyl-[acp] + Malonyl-[acyl-carrier protein] <=> 3-Oxostearoyl-[acp] + Acyl-carrier protein + CO2 (R07762, EC 2.3.1.179, 2.3.1.41). Catalysed by 3-oxoacyl-[acyl-carrier-protein] synthase I: REIFOR_01181; 3-oxoacyl-[acyl-carrier-protein] synthase II: REIFOR_01639.
- 3-Oxostearoyl-[acp] <=> (3R)-3-Hydroxyoctadecanoyl-[acyl-carrier protein]. 3-Oxostearoyl-[acp] + NADPH + H+ <=> (3R)-3-Hydroxyoctadecanoyl-[acyl-carrier protein] + NADP+ (R07763, EC 1.1.1.100). Catalysed by 3-oxoacyl-[acyl-carrier protein] reductase: REIFOR_01456, REIFOR_01501, REIFOR_01641.
- (3R)-3-Hydroxyoctadecanoyl-[acyl-carrier protein] <=> (2E)-Octadecenoyl-[acp]. (3R)-3-Hydroxyoctadecanoyl-[acyl-carrier protein] <=> (2E)-Octadecenoyl-[acp] + H2O (R07764, EC 2.3.1.-, 4.2.1.-). Catalysed by 3-hydroxyacyl-[acyl-carrier-protein] dehydratase: REIFOR_00946.
- CoA <=> Acyl-carrier protein. CoA + Apo-[acyl-carrier protein] <=> Adenosine 3',5'-bisphosphate + Acyl-carrier protein (R01625, EC 2.7.8.7). Catalysed by holo-[acyl-carrier protein] synthase: REIFOR_02220.
- Acyl-carrier protein <=> Pantetheine 4'-phosphate. Acyl-carrier protein + H2O <=> Pantetheine 4'-phosphate + Apo-[acyl-carrier protein] (R01623, EC 3.1.4.14). Catalysed by acyl carrier protein phosphodiesterase: REIFOR_00501.
- Pantetheine 4'-phosphate <=> Dephospho-CoA. Dephospho-CoA + H2O <=> Pantetheine 4'-phosphate + AMP (R03036, EC 3.6.1.9). Catalysed by nucleoside triphosphate diphosphatase: mazG (REIFOR_02215).
- Acetoacetyl-CoA <=> Acetoacetate. ATP + Acetoacetate + CoA <=> AMP + Diphosphate + Acetoacetyl-CoA (R01357, EC 6.2.1.16). Catalysed by acetoacetyl-CoA synthetase: REIFOR_03114.
- Acetoacetyl-CoA <=> (S)-3-Hydroxybutanoyl-CoA. (S)-3-Hydroxybutanoyl-CoA + NADP+ <=> Acetoacetyl-CoA + NADPH + H+ (R01976, EC 1.1.1.157). Catalysed by 3-hydroxybutyryl-CoA dehydrogenase: REIFOR_03105.
- (S)-3-Hydroxybutanoyl-CoA <=> (R)-3-Hydroxybutanoyl-CoA (R03276, EC 5.1.2.3). Catalysed by 3-hydroxyacyl-CoA dehydrogenase / enoyl-CoA hydratase / 3-hydroxybutyryl-CoA epimerase / enoyl-CoA isomerase: REIFOR_01555.
- Crotonoyl-CoA <=> Butanoyl-CoA. Butanoyl-CoA + NAD+ <=> Crotonoyl-CoA + NADH + H+ (R01171, EC 1.3.1.44). Catalysed by enoyl-[acyl-carrier protein] reductase / trans-2-enoyl-CoA reductase (NAD+): REIFOR_01581.
- 3-Oxopropanoate <=> beta-Alanine. L-Alanine + 3-Oxopropanoate <=> Pyruvate + beta-Alanine (R00907, EC 2.6.1.18). Catalysed by beta-alanine--pyruvate transaminase: REIFOR_00601.
- Propanoyl-CoA <=> Propanoyl phosphate. Propanoyl-CoA + Orthophosphate <=> Propanoyl phosphate + CoA (R00921, EC 2.3.1.8). Catalysed by phosphate acetyltransferase: REIFOR_01379.
- Propanoyl-CoA <=> 2-Methylacetoacetyl-CoA. Propanoyl-CoA + Acetyl-CoA <=> CoA + 2-Methylacetoacetyl-CoA (R00927, EC 2.3.1.16). Catalysed by acetyl-CoA acyltransferase: REIFOR_01556.
- 2,5-Dichloro-4-oxohex-2-enedioate <=> 2,5-Dichloro-carboxymethylenebut-2-en-4-olide. 2,5-Dichloro-carboxymethylenebut-2-en-4-olide + H2O <=> 2,5-Dichloro-4-oxohex-2-enedioate (R06835, EC 3.1.1.45). Catalysed by carboxymethylenebutenolidase: REIFOR_02775.
- L-Glutamate <=> L-Glutamine. L-Glutamine + H2O <=> L-Glutamate + Ammonia (R00256, EC 6.3.5.5). Catalysed by carbamoyl-phosphate synthase large subunit: REIFOR_03019; carbamoyl-phosphate synthase small subunit: REIFOR_03020.
- L-Glutamate <=> D-Glutamate (R00260, EC 5.1.1.3). Catalysed by glutamate racemase: REIFOR_02109.
- 2-Oxoglutarate <=> L-Glutamate. 2 L-Glutamate + NADP+ <=> L-Glutamine + 2-Oxoglutarate + NADPH + H+ (R00114, EC 1.4.1.13). Catalysed by glutamate synthase (NADPH) large chain: REIFOR_00306, REIFOR_00497; glutamate synthase (NADPH) small chain: REIFOR_00307, REIFOR_00498.
- L-Glutamate <=> (S)-1-Pyrroline-5-carboxylate. (S)-1-Pyrroline-5-carboxylate + NAD+ + 2 H2O <=> L-Glutamate + NADH + H+ (R00707, EC 1.2.1.88). Catalysed by RHH-type transcriptional regulator, proline utilization regulon repressor / proline dehydrogenase / delta 1-pyrroline-5-carboxylate dehydrogenase: REIFOR_00780.
- 2-Oxoglutarate <=> L-Glutamate. L-Glutamate + NAD+ + H2O <=> 2-Oxoglutarate + Ammonia + NADH + H+ (R00243, EC 1.4.1.2). Catalysed by glutamate dehydrogenase: REIFOR_01684.
- Glyoxylate <=> Glycolate. Glycolate + NADP+ <=> Glyoxylate + NADPH + H+ (R00465, EC 1.1.1.79). Catalysed by glyoxylate/hydroxypyruvate reductase: REIFOR_02446.
- (4R)-4-Hydroxy-2-oxoglutarate <=> L-erythro-4-Hydroxyglutamate. L-erythro-4-Hydroxyglutamate + 2-Oxoglutarate <=> (4R)-4-Hydroxy-2-oxoglutarate + L-Glutamate (R05052, EC 2.6.1.1). Catalysed by aspartate aminotransferase: REIFOR_02183, REIFOR_02585.
- L-erythro-4-Hydroxyglutamate <=> L-1-Pyrroline-3-hydroxy-5-carboxylate. L-1-Pyrroline-3-hydroxy-5-carboxylate + NAD+ + 2 H2O <=> L-erythro-4-Hydroxyglutamate + NADH + H+ (R04444, EC 1.2.1.88). Catalysed by RHH-type transcriptional regulator, proline utilization regulon repressor / proline dehydrogenase / delta 1-pyrroline-5-carboxylate dehydrogenase: REIFOR_00780.
- L-erythro-4-Hydroxyglutamate <=> L-1-Pyrroline-3-hydroxy-5-carboxylate. L-1-Pyrroline-3-hydroxy-5-carboxylate + NADP+ + 2 H2O <=> L-erythro-4-Hydroxyglutamate + NADPH + H+ (R04445, EC 1.2.1.88). Catalysed by RHH-type transcriptional regulator, proline utilization regulon repressor / proline dehydrogenase / delta 1-pyrroline-5-carboxylate dehydrogenase: REIFOR_00780.

Name of this pathway: Metabolic pathways - Reinekea forsetii
KEGG pathway rfo01100
